A KEGG organism pathway
Organism: Novilysobacter avium (Prokaryotes > Bacteria > other Gammaproteobacteria > Novilysobacter) (part 1 of 2)
Projected from a reference pathway through KEGG orthologs, so not all of it need apply to this organism.

## Reaction sequence 1
(1) Pyruvate <=> (S)-2-Acetolactate. (S)-2-Acetolactate + CO2 <=> 2 Pyruvate (R00226, EC 2.2.1.6). Catalysed by acetolactate synthase I/II/III large subunit: INQ42_02940; acetolactate synthase II small subunit: INQ42_02935.
(2) (S)-2-Acetolactate <=> 3-Hydroxy-3-methyl-2-oxobutanoic acid (R05071, EC 1.1.1.86). Catalysed by ketol-acid reductoisomerase: ilvC (INQ42_02945).
(3) 3-Hydroxy-3-methyl-2-oxobutanoic acid <=> (R)-2,3-Dihydroxy-3-methylbutanoate. (R)-2,3-Dihydroxy-3-methylbutanoate + NADP+ <=> 3-Hydroxy-3-methyl-2-oxobutanoic acid + NADPH + H+ (R04440, EC 1.1.1.86). Catalysed by ketol-acid reductoisomerase: ilvC.
* Alternative to steps 2-3: (S)-2-Acetolactate => (R)-2,3-Dihydroxy-3-methylbutanoate. (R)-2,3-Dihydroxy-3-methylbutanoate + NADP+ <=> (S)-2-Acetolactate + NADPH + H+ (R04439, EC 1.1.1.86). Catalysed by ketol-acid reductoisomerase: ilvC.
(4) (R)-2,3-Dihydroxy-3-methylbutanoate <=> 3-Methyl-2-oxobutanoic acid. (R)-2,3-Dihydroxy-3-methylbutanoate <=> 3-Methyl-2-oxobutanoic acid + H2O (R04441, EC 4.2.1.9). Catalysed by dihydroxy-acid dehydratase: INQ42_02950.
(5) 3-Methyl-2-oxobutanoic acid <=> L-Valine. L-Valine + 2-Oxoglutarate <=> 3-Methyl-2-oxobutanoic acid + L-Glutamate (R01214, EC 2.6.1.42). Catalysed by branched-chain amino acid aminotransferase: INQ42_02930.
(6) New starting compound: 2-Oxobutanoate <=> (S)-2-Aceto-2-hydroxybutanoate. Pyruvate + 2-Oxobutanoate <=> (S)-2-Aceto-2-hydroxybutanoate + CO2 (R08648, EC 2.2.1.6). Catalysed by acetolactate synthase I/II/III large subunit: INQ42_02940; acetolactate synthase II small subunit: INQ42_02935.
(7) (S)-2-Aceto-2-hydroxybutanoate <=> (R)-3-Hydroxy-3-methyl-2-oxopentanoate (R05069, EC 1.1.1.86). Catalysed by ketol-acid reductoisomerase: ilvC.
(8) (R)-3-Hydroxy-3-methyl-2-oxopentanoate <=> (R)-2,3-Dihydroxy-3-methylpentanoate. (R)-2,3-Dihydroxy-3-methylpentanoate + NADP+ <=> (R)-3-Hydroxy-3-methyl-2-oxopentanoate + NADPH + H+ (R05068, EC 1.1.1.86). Catalysed by ketol-acid reductoisomerase: ilvC.
(9) (R)-2,3-Dihydroxy-3-methylpentanoate <=> (S)-3-Methyl-2-oxopentanoic acid. (R)-2,3-Dihydroxy-3-methylpentanoate <=> (S)-3-Methyl-2-oxopentanoic acid + H2O (R05070, EC 4.2.1.9). Catalysed by dihydroxy-acid dehydratase: INQ42_02950.
(10) (S)-3-Methyl-2-oxopentanoic acid <=> L-Isoleucine. L-Isoleucine + 2-Oxoglutarate <=> (S)-3-Methyl-2-oxopentanoic acid + L-Glutamate (R02199, EC 2.6.1.42). Catalysed by branched-chain amino acid aminotransferase: INQ42_02930.

## Reaction sequence 2
(1) 5-Phospho-alpha-D-ribose 1-diphosphate <=> 1-(5-Phospho-D-ribosyl)-ATP. 1-(5-Phospho-D-ribosyl)-ATP + Diphosphate <=> ATP + 5-Phospho-alpha-D-ribose 1-diphosphate (R01071, EC 2.4.2.17). Catalysed by ATP phosphoribosyltransferase: INQ42_05225.
(2) 1-(5-Phospho-D-ribosyl)-ATP <=> Phosphoribosyl-AMP. 1-(5-Phospho-D-ribosyl)-ATP + H2O <=> Phosphoribosyl-AMP + Diphosphate (R04035, EC 3.6.1.31). Catalysed by phosphoribosyl-AMP cyclohydrolase / phosphoribosyl-ATP pyrophosphohydrolase: INQ42_05260.
(3) Phosphoribosyl-AMP <=> 5-(5-Phospho-D-ribosylaminoformimino)-1-(5-phosphoribosyl)-imidazole-4-carboxamide. Phosphoribosyl-AMP + H2O <=> 5-(5-Phospho-D-ribosylaminoformimino)-1-(5-phosphoribosyl)-imidazole-4-carboxamide (R04037, EC 3.5.4.19). Catalysed by phosphoribosyl-AMP cyclohydrolase / phosphoribosyl-ATP pyrophosphohydrolase: INQ42_05260.
(4) 5-(5-Phospho-D-ribosylaminoformimino)-1-(5-phosphoribosyl)-imidazole-4-carboxamide <=> N-(5'-Phospho-D-1'-ribulosylformimino)-5-amino-1-(5''-phospho-D-ribosyl)-4-imidazolecarboxamide (R04640, EC 5.3.1.16). Catalysed by phosphoribosylformimino-5-aminoimidazole carboxamide ribotide isomerase: hisA (INQ42_05250).
(5) N-(5'-Phospho-D-1'-ribulosylformimino)-5-amino-1-(5''-phospho-D-ribosyl)-4-imidazolecarboxamide <=> D-erythro-1-(Imidazol-4-yl)glycerol 3-phosphate. N-(5'-Phospho-D-1'-ribulosylformimino)-5-amino-1-(5''-phospho-D-ribosyl)-4-imidazolecarboxamide + L-Glutamine <=> D-erythro-1-(Imidazol-4-yl)glycerol 3-phosphate + 1-(5'-Phosphoribosyl)-5-amino-4-imidazolecarboxamide + L-Glutamate (R04558, EC 4.3.2.10). Catalysed by imidazole glycerol-phosphate synthase subunit HisF: hisF (INQ42_05255); imidazole glycerol-phosphate synthase subunit HisH: hisH (INQ42_05245).
(6) D-erythro-1-(Imidazol-4-yl)glycerol 3-phosphate <=> 3-(Imidazol-4-yl)-2-oxopropyl phosphate. D-erythro-1-(Imidazol-4-yl)glycerol 3-phosphate <=> 3-(Imidazol-4-yl)-2-oxopropyl phosphate + H2O (R03457, EC 4.2.1.19). Catalysed by imidazoleglycerol-phosphate dehydratase / histidinol-phosphatase: hisB (INQ42_05240).
(7) 3-(Imidazol-4-yl)-2-oxopropyl phosphate <=> L-Histidinol phosphate. L-Histidinol phosphate + 2-Oxoglutarate <=> 3-(Imidazol-4-yl)-2-oxopropyl phosphate + L-Glutamate (R03243, EC 2.6.1.9). Catalysed by histidinol-phosphate aminotransferase: INQ42_05235.
(8) L-Histidinol phosphate <=> L-Histidinol. L-Histidinol phosphate + H2O <=> L-Histidinol + Orthophosphate (R03013, EC 3.1.3.15). Catalysed by imidazoleglycerol-phosphate dehydratase / histidinol-phosphatase: hisB.
(9) L-Histidinol <=> L-Histidinal. L-Histidinol + NAD+ <=> L-Histidinal + NADH + H+ (R03012, EC 1.1.1.23). Catalysed by histidinol dehydrogenase: hisD (INQ42_05230).
(10) L-Histidinal <=> L-Histidine. L-Histidinal + H2O + NAD+ <=> L-Histidine + NADH + H+ (R01163, EC 1.1.1.23). Catalysed by histidinol dehydrogenase: hisD.

## Reaction sequence 3
(1) L-Glutamate <=> L-Glutamyl-tRNA(Glu). tRNA(Glu) + L-Glutamate + ATP <=> L-Glutamyl-tRNA(Glu) + Diphosphate + AMP (R05578, EC 6.1.1.17). Catalysed by glutamyl-tRNA synthetase: gltX (INQ42_09515).
(2) L-Glutamyl-tRNA(Glu) <=> (S)-4-Amino-5-oxopentanoate. L-Glutamyl-tRNA(Glu) + NADPH + H+ <=> (S)-4-Amino-5-oxopentanoate + tRNA(Glu) + NADP+ (R04109, EC 1.2.1.70). Catalysed by glutamyl-tRNA reductase: INQ42_02425.
(3) (S)-4-Amino-5-oxopentanoate <=> 5-Aminolevulinate. 5-Aminolevulinate <=> (S)-4-Amino-5-oxopentanoate (R02272, EC 5.4.3.8). Catalysed by glutamate-1-semialdehyde 2,1-aminomutase: hemL (INQ42_03045).
(4) 5-Aminolevulinate <=> Porphobilinogen. 2 5-Aminolevulinate <=> Porphobilinogen + 2 H2O (R00036, EC 4.2.1.24). Catalysed by porphobilinogen synthase: hemB (INQ42_00560).
(5) Porphobilinogen <=> Hydroxymethylbilane. 4 Porphobilinogen + H2O <=> Hydroxymethylbilane + 4 Ammonia (R00084, EC 2.5.1.61). Catalysed by hydroxymethylbilane synthase: hemC (INQ42_11835).
(6) Hydroxymethylbilane <=> Uroporphyrinogen III. Hydroxymethylbilane <=> Uroporphyrinogen III + H2O (R03165, EC 4.2.1.75). Catalysed by uroporphyrinogen-III synthase: INQ42_00450.
(7) Uroporphyrinogen III <=> Coproporphyrinogen III. Uroporphyrinogen III <=> Coproporphyrinogen III + 4 CO2 (R03197, EC 4.1.1.37). Catalysed by uroporphyrinogen decarboxylase: INQ42_09745.
(8) Coproporphyrinogen III <=> Protoporphyrinogen IX. Coproporphyrinogen III + Oxygen <=> Protoporphyrinogen IX + 2 CO2 + 2 H2O (R03220, EC 1.3.3.3). Catalysed by coproporphyrinogen III oxidase: hemF (INQ42_00740). Alternatively: Coproporphyrinogen III + 2 S-Adenosyl-L-methionine <=> Protoporphyrinogen IX + 2 CO2 + 2 L-Methionine + 2 5'-Deoxyadenosine (R06895, EC 1.3.98.3). Catalysed by oxygen-independent coproporphyrinogen III oxidase: hemN (INQ42_10810).
(9) Protoporphyrinogen IX => Protoporphyrin. Protoporphyrinogen IX + 3 Acceptor <=> Protoporphyrin + 3 Reduced acceptor (R12605, EC 1.3.99.-). Catalysed by protoporphyrinogen IX oxidase: INQ42_03705.
(10) Protoporphyrin <=> Heme. Protoporphyrin + Fe2+ <=> Heme + 2 H+ (R00310, EC 4.98.1.1). Catalysed by protoporphyrin/coproporphyrin ferrochelatase: hemH (INQ42_12025).

## Reaction sequence 4
(1) GTP <=> 2,5-Diamino-6-(5-phospho-D-ribosylamino)pyrimidin-4(3H)-one. GTP + 4 H2O <=> Formate + 2,5-Diamino-6-(5-phospho-D-ribosylamino)pyrimidin-4(3H)-one + 2 Orthophosphate (R00425, EC 3.5.4.25). Catalysed by GTP cyclohydrolase II: ribA (INQ42_12200); 3,4-dihydroxy 2-butanone 4-phosphate synthase / GTP cyclohydrolase II: ribB (INQ42_02350).
(2) 2,5-Diamino-6-(5-phospho-D-ribosylamino)pyrimidin-4(3H)-one <=> 5-Amino-6-(5'-phosphoribosylamino)uracil. 2,5-Diamino-6-(5-phospho-D-ribosylamino)pyrimidin-4(3H)-one + H2O <=> 5-Amino-6-(5'-phosphoribosylamino)uracil + Ammonia (R03459, EC 3.5.4.26). Catalysed by diaminohydroxyphosphoribosylaminopyrimidine deaminase / 5-amino-6-(5-phosphoribosylamino)uracil reductase: ribD (INQ42_02330).
(3) 5-Amino-6-(5'-phosphoribosylamino)uracil <=> 5-Amino-6-(5'-phospho-D-ribitylamino)uracil. 5-Amino-6-(5'-phospho-D-ribitylamino)uracil + NADP+ <=> 5-Amino-6-(5'-phosphoribosylamino)uracil + NADPH + H+ (R03458, EC 1.1.1.193). Catalysed by diaminohydroxyphosphoribosylaminopyrimidine deaminase / 5-amino-6-(5-phosphoribosylamino)uracil reductase: ribD.
(4) 5-Amino-6-(5'-phospho-D-ribitylamino)uracil <=> 5-Amino-6-(1-D-ribitylamino)uracil. 5-Amino-6-(5'-phospho-D-ribitylamino)uracil + H2O <=> 5-Amino-6-(1-D-ribitylamino)uracil + Orthophosphate (R07280, EC 3.1.3.104). Catalysed by FMN hydrolase / 5-amino-6-(5-phospho-D-ribitylamino)uracil phosphatase: INQ42_11605.
(5) New starting compound: D-Ribulose 5-phosphate <=> L-3,4-Dihydroxybutan-2-one 4-phosphate. D-Ribulose 5-phosphate <=> L-3,4-Dihydroxybutan-2-one 4-phosphate + Formate (R07281, EC 4.1.99.12). Catalysed by 3,4-dihydroxy 2-butanone 4-phosphate synthase / GTP cyclohydrolase II: ribB.
(6) 5-Amino-6-(1-D-ribitylamino)uracil + L-3,4-Dihydroxybutan-2-one 4-phosphate <=> 6,7-Dimethyl-8-(D-ribityl)lumazine. 5-Amino-6-(1-D-ribitylamino)uracil + L-3,4-Dihydroxybutan-2-one 4-phosphate <=> 6,7-Dimethyl-8-(D-ribityl)lumazine + 2 H2O + Orthophosphate (R04457, EC 2.5.1.78). Catalysed by 6,7-dimethyl-8-ribityllumazine synthase: INQ42_02355.
(7) 6,7-Dimethyl-8-(D-ribityl)lumazine <=> Riboflavin. 2 6,7-Dimethyl-8-(D-ribityl)lumazine <=> Riboflavin + 5-Amino-6-(1-D-ribitylamino)uracil (R00066, EC 2.5.1.9). Catalysed by riboflavin synthase: INQ42_02345.
(8) Riboflavin <=> FMN. ATP + Riboflavin <=> ADP + FMN (R00549, EC 2.7.1.26). Catalysed by riboflavin kinase / FMN adenylyltransferase: INQ42_08490.
(9) FMN <=> FAD. ATP + FMN <=> Diphosphate + FAD (R00161, EC 2.7.7.2). Catalysed by riboflavin kinase / FMN adenylyltransferase: INQ42_08490.

## Reaction sequence 5
(1) Phosphoenolpyruvate + D-Erythrose 4-phosphate <=> 2-Dehydro-3-deoxy-D-arabino-heptonate 7-phosphate. Phosphoenolpyruvate + D-Erythrose 4-phosphate + H2O <=> 2-Dehydro-3-deoxy-D-arabino-heptonate 7-phosphate + Orthophosphate (R01826, EC 2.5.1.54). Catalysed by 3-deoxy-7-phosphoheptulonate synthase: INQ42_02695.
(2) 2-Dehydro-3-deoxy-D-arabino-heptonate 7-phosphate <=> 3-Dehydroquinate. 2-Dehydro-3-deoxy-D-arabino-heptonate 7-phosphate <=> 3-Dehydroquinate + Orthophosphate (R03083, EC 4.2.3.4). Catalysed by 3-dehydroquinate synthase: INQ42_09735.
(3) 3-Dehydroquinate <=> 3-Dehydroshikimate. 3-Dehydroquinate <=> 3-Dehydroshikimate + H2O (R03084, EC 4.2.1.10). Catalysed by 3-dehydroquinate dehydratase II: aroQ (INQ42_01925).
(4) 3-Dehydroshikimate <=> Shikimate. Shikimate + NADP+ <=> 3-Dehydroshikimate + NADPH + H+ (R02413, EC 1.1.1.25). Catalysed by shikimate dehydrogenase: aroE (INQ42_00555).
(5) Shikimate <=> Shikimate 3-phosphate. ATP + Shikimate <=> ADP + Shikimate 3-phosphate (R02412, EC 2.7.1.71). Catalysed by shikimate kinase: INQ42_09730.
(6) Shikimate 3-phosphate <=> 5-O-(1-Carboxyvinyl)-3-phosphoshikimate. Phosphoenolpyruvate + Shikimate 3-phosphate <=> Orthophosphate + 5-O-(1-Carboxyvinyl)-3-phosphoshikimate (R03460, EC 2.5.1.19). Catalysed by 3-phosphoshikimate 1-carboxyvinyltransferase: aroA (INQ42_07575).
(7) 5-O-(1-Carboxyvinyl)-3-phosphoshikimate <=> Chorismate. 5-O-(1-Carboxyvinyl)-3-phosphoshikimate <=> Chorismate + Orthophosphate (R01714, EC 4.2.3.5). Catalysed by chorismate synthase: aroC (INQ42_08035).

## Reaction sequence 6
(1) Chorismate <=> Anthranilate. Chorismate + Ammonia <=> Anthranilate + Pyruvate + H2O (R00985, EC 4.1.3.27). Catalysed by anthranilate synthase component I: INQ42_10785; anthranilate synthase component II: INQ42_10780. Alternatively: Chorismate + L-Glutamine <=> Anthranilate + Pyruvate + L-Glutamate (R00986, EC 4.1.3.27). Catalysed by anthranilate synthase component I: INQ42_10785; anthranilate synthase component II: INQ42_10780.
(2) Anthranilate <=> N-(5-Phospho-D-ribosyl)anthranilate. N-(5-Phospho-D-ribosyl)anthranilate + Diphosphate <=> Anthranilate + 5-Phospho-alpha-D-ribose 1-diphosphate (R01073, EC 2.4.2.18). Catalysed by anthranilate phosphoribosyltransferase: trpD (INQ42_10775).
(3) N-(5-Phospho-D-ribosyl)anthranilate <=> 1-(2-Carboxyphenylamino)-1-deoxy-D-ribulose 5-phosphate (R03509, EC 5.3.1.24). Catalysed by phosphoribosylanthranilate isomerase: INQ42_08015.
(4) 1-(2-Carboxyphenylamino)-1-deoxy-D-ribulose 5-phosphate <=> Indoleglycerol phosphate. 1-(2-Carboxyphenylamino)-1-deoxy-D-ribulose 5-phosphate <=> Indoleglycerol phosphate + CO2 + H2O (R03508, EC 4.1.1.48). Catalysed by indole-3-glycerol phosphate synthase: trpC (INQ42_10770).
(5) Indoleglycerol phosphate <=> L-Tryptophan. L-Serine + Indoleglycerol phosphate <=> L-Tryptophan + D-Glyceraldehyde 3-phosphate + H2O (R02722, EC 4.2.1.20). Catalysed by tryptophan synthase alpha chain: INQ42_08005; tryptophan synthase beta chain: trpB (INQ42_08010).

## Reaction sequence 7
(1) Acetyl-CoA + Oxaloacetate <=> Citrate. Citrate + CoA <=> Acetyl-CoA + H2O + Oxaloacetate (R00351, EC 2.3.3.1, 2.3.3.5). Catalysed by citrate synthase: INQ42_03210; 2-methylcitrate synthase: prpC (INQ42_02720).
(2) Citrate <=> cis-Aconitate. Citrate <=> cis-Aconitate + H2O (R01325, EC 4.2.1.3). Catalysed by aconitate hydratase A / 2-methylisocitrate dehydratase: acnA (INQ42_06355).
(3) cis-Aconitate <=> Isocitrate. Isocitrate <=> cis-Aconitate + H2O (R01900, EC 4.2.1.3). Catalysed by aconitate hydratase A / 2-methylisocitrate dehydratase: acnA.
(4) Isocitrate <=> Glyoxylate. Isocitrate <=> Succinate + Glyoxylate (R00479, EC 4.1.3.1). Catalysed by isocitrate/methylisocitrate lyase: aceA (INQ42_12140).
(5) Acetyl-CoA + Glyoxylate <=> (S)-Malate. (S)-Malate + CoA <=> Acetyl-CoA + H2O + Glyoxylate (R00472, EC 2.3.3.9). Catalysed by malate synthase: INQ42_12145.
(6) (S)-Malate <=> Oxaloacetate. (S)-Malate + NAD+ <=> Oxaloacetate + NADH + H+ (R00342, EC 1.1.1.37). Catalysed by malate dehydrogenase: INQ42_02715.

## Reaction sequence 8
(1) L-Aspartate <=> 4-Phospho-L-aspartate. ATP + L-Aspartate <=> ADP + 4-Phospho-L-aspartate (R00480, EC 2.7.2.4). Catalysed by bifunctional aspartokinase / homoserine dehydrogenase 1: thrA (INQ42_02905); bifunctional diaminopimelate decarboxylase / aspartate kinase: INQ42_04175.
(2) 4-Phospho-L-aspartate <=> L-Aspartate 4-semialdehyde. L-Aspartate 4-semialdehyde + Orthophosphate + NADP+ <=> 4-Phospho-L-aspartate + NADPH + H+ (R02291, EC 1.2.1.11). Catalysed by aspartate-semialdehyde dehydrogenase: INQ42_08030.
(3) L-Aspartate 4-semialdehyde <=> L-Homoserine. L-Homoserine + NAD+ <=> L-Aspartate 4-semialdehyde + NADH + H+ (R01773, EC 1.1.1.3). Catalysed by homoserine dehydrogenase: INQ42_09795; bifunctional aspartokinase / homoserine dehydrogenase 1: thrA. Alternatively: L-Homoserine + NADP+ <=> L-Aspartate 4-semialdehyde + NADPH + H+ (R01775, EC 1.1.1.3). Catalysed by homoserine dehydrogenase: INQ42_09795; bifunctional aspartokinase / homoserine dehydrogenase 1: thrA.
(4) L-Homoserine <=> O-Phospho-L-homoserine. ATP + L-Homoserine <=> ADP + O-Phospho-L-homoserine (R01771, EC 2.7.1.39). Catalysed by homoserine kinase: INQ42_02900.
(5) O-Phospho-L-homoserine <=> L-Threonine. O-Phospho-L-homoserine + H2O <=> L-Threonine + Orthophosphate (R01466, EC 4.2.3.1). Catalysed by threonine synthase: thrC (INQ42_02895).

## Reaction sequence 9
(1) D-Glucose 1-phosphate <=> dTDP-glucose. dTTP + D-Glucose 1-phosphate <=> Diphosphate + dTDP-glucose (R02328, EC 2.7.7.24). Catalysed by glucose-1-phosphate thymidylyltransferase: rfbA (INQ42_04205).
(2) dTDP-glucose <=> dTDP-4-oxo-6-deoxy-D-glucose. dTDP-glucose <=> dTDP-4-oxo-6-deoxy-D-glucose + H2O (R06513, EC 4.2.1.46). Catalysed by dTDP-glucose 4,6-dehydratase: rfbB (INQ42_04200).
(3) dTDP-4-oxo-6-deoxy-D-glucose <=> dTDP-4-dehydro-beta-L-rhamnose (R06514, EC 5.1.3.13). Catalysed by dTDP-4-dehydrorhamnose 3,5-epimerase: rfbC (INQ42_04210).
(4) dTDP-4-dehydro-beta-L-rhamnose <=> dTDP-L-rhamnose. dTDP-L-rhamnose + NADP+ <=> dTDP-4-dehydro-beta-L-rhamnose + NADPH + H+ (R02777, EC 1.1.1.133). Catalysed by dTDP-4-dehydrorhamnose reductase: rfbD (INQ42_04215).

## Reaction sequence 10
(1) Chorismate <=> Prephenate (R01715, EC 5.4.99.5). Catalysed by chorismate mutase / prephenate dehydratase: pheA (INQ42_07580).
(2) Prephenate <=> Phenylpyruvate. Prephenate <=> Phenylpyruvate + H2O + CO2 (R01373, EC 4.2.1.51). Catalysed by chorismate mutase / prephenate dehydratase: pheA.
(3) Phenylpyruvate <=> L-Phenylalanine. L-Phenylalanine + 2-Oxoglutarate <=> Phenylpyruvate + L-Glutamate (R00694, EC 2.6.1.1, 2.6.1.57, 2.6.1.9). Catalysed by aspartate aminotransferase: INQ42_02710; histidinol-phosphate aminotransferase: INQ42_05235; aromatic-amino-acid transaminase: INQ42_07625.

## Reaction sequence 11 (genes listed for only part of it)
(1) D-Glyceraldehyde 3-phosphate + Pyruvate <=> 1-Deoxy-D-xylulose 5-phosphate. Pyruvate + D-Glyceraldehyde 3-phosphate <=> 1-Deoxy-D-xylulose 5-phosphate + CO2 (R05636, EC 2.2.1.7). Catalysed by 1-deoxy-D-xylulose-5-phosphate synthase: dxs (INQ42_04665).
(2) 1-Deoxy-D-xylulose 5-phosphate <=> 2-C-Methyl-D-erythritol 4-phosphate. 2-C-Methyl-D-erythritol 4-phosphate + NADP+ <=> 1-Deoxy-D-xylulose 5-phosphate + NADPH + H+ (R05688, EC 1.1.1.267). Catalysed by 1-deoxy-D-xylulose-5-phosphate reductoisomerase: INQ42_08825.
(3) 2-C-Methyl-D-erythritol 4-phosphate <=> 4-(Cytidine 5'-diphospho)-2-C-methyl-D-erythritol. 2-C-Methyl-D-erythritol 4-phosphate + CTP <=> 4-(Cytidine 5'-diphospho)-2-C-methyl-D-erythritol + Diphosphate (R05633, EC 2.7.7.60). Catalysed by 2-C-methyl-D-erythritol 4-phosphate cytidylyltransferase: INQ42_03785.
(4) 4-(Cytidine 5'-diphospho)-2-C-methyl-D-erythritol <=> 2-Phospho-4-(cytidine 5'-diphospho)-2-C-methyl-D-erythritol. 4-(Cytidine 5'-diphospho)-2-C-methyl-D-erythritol + ATP <=> 2-Phospho-4-(cytidine 5'-diphospho)-2-C-methyl-D-erythritol + ADP (R05634, EC 2.7.1.148). Catalysed by 4-diphosphocytidyl-2-C-methyl-D-erythritol kinase: ispE (INQ42_02440).
(5) 2-Phospho-4-(cytidine 5'-diphospho)-2-C-methyl-D-erythritol <=> 2-C-Methyl-D-erythritol 2,4-cyclodiphosphate. 2-Phospho-4-(cytidine 5'-diphospho)-2-C-methyl-D-erythritol <=> 2-C-Methyl-D-erythritol 2,4-cyclodiphosphate + CMP (R05637, EC 4.6.1.12). Catalysed by 2-C-methyl-D-erythritol 2,4-cyclodiphosphate synthase: ispF (INQ42_03790).
(6) 2-C-Methyl-D-erythritol 2,4-cyclodiphosphate <=> 1-Hydroxy-2-methyl-2-butenyl 4-diphosphate. 2-C-Methyl-D-erythritol 2,4-cyclodiphosphate + 2 Reduced ferredoxin <=> 1-Hydroxy-2-methyl-2-butenyl 4-diphosphate + H2O + 2 Oxidized ferredoxin (R08689, EC 1.17.7.1). Catalysed by (E)-4-hydroxy-3-methylbut-2-enyl-diphosphate synthase: ispG (INQ42_04850). Alternatively: 1-Hydroxy-2-methyl-2-butenyl 4-diphosphate + H2O + Oxidized flavodoxin <=> 2-C-Methyl-D-erythritol 2,4-cyclodiphosphate + Reduced flavodoxin (R10859, EC 1.17.7.3). Catalysed by (E)-4-hydroxy-3-methylbut-2-enyl-diphosphate synthase: ispG.
(7) 1-Hydroxy-2-methyl-2-butenyl 4-diphosphate <=> Isopentenyl diphosphate. 1-Hydroxy-2-methyl-2-butenyl 4-diphosphate + 2 Reduced ferredoxin + 2 H+ <=> Isopentenyl diphosphate + 2 Oxidized ferredoxin + H2O (R05884, EC 1.17.7.4). Catalysed by 4-hydroxy-3-methylbut-2-en-1-yl diphosphate reductase: ispH (INQ42_08475).
(8) Isopentenyl diphosphate <=> Dimethylallyl diphosphate. Reaction R01123. No gene is listed for this step.

## Reaction sequence 12 (genes listed for only part of it)
(1) L-Aspartate <=> 4-Phospho-L-aspartate. Reaction R00480 (thrA, INQ42_04175), as in step 1 of reaction sequence 8.
(2) 4-Phospho-L-aspartate <=> L-Aspartate 4-semialdehyde. Reaction R02291 (INQ42_08030), as in step 2 of reaction sequence 8.
(3) L-Aspartate 4-semialdehyde <=> (2S,4S)-4-Hydroxy-2,3,4,5-tetrahydrodipicolinate. L-Aspartate 4-semialdehyde + Pyruvate <=> (2S,4S)-4-Hydroxy-2,3,4,5-tetrahydrodipicolinate + H2O (R10147, EC 4.3.3.7). Catalysed by 4-hydroxy-tetrahydrodipicolinate synthase: INQ42_08250.
(4) (2S,4S)-4-Hydroxy-2,3,4,5-tetrahydrodipicolinate <=> 2,3,4,5-Tetrahydrodipicolinate. 2,3,4,5-Tetrahydrodipicolinate + NAD+ + H2O <=> (2S,4S)-4-Hydroxy-2,3,4,5-tetrahydrodipicolinate + NADH + H+ (R04198, EC 1.17.1.8). Catalysed by 4-hydroxy-tetrahydrodipicolinate reductase: INQ42_07085. Alternatively: 2,3,4,5-Tetrahydrodipicolinate + NADP+ + H2O <=> (2S,4S)-4-Hydroxy-2,3,4,5-tetrahydrodipicolinate + NADPH + H+ (R04199, EC 1.17.1.8). Catalysed by 4-hydroxy-tetrahydrodipicolinate reductase: INQ42_07085.
(5) 2,3,4,5-Tetrahydrodipicolinate <=> LL-2,6-Diaminoheptanedioate. Reaction R07613. No gene is listed for this step.
(6) LL-2,6-Diaminoheptanedioate <=> meso-2,6-Diaminoheptanedioate (R02735, EC 5.1.1.7). Catalysed by diaminopimelate epimerase: INQ42_11785.
(7) meso-2,6-Diaminoheptanedioate <=> L-Lysine. meso-2,6-Diaminoheptanedioate <=> L-Lysine + CO2 (R00451, EC 4.1.1.20). Catalysed by diaminopimelate decarboxylase: INQ42_08315; bifunctional diaminopimelate decarboxylase / aspartate kinase: INQ42_04175.

## Reaction sequence 13 (genes listed for only part of it)
(1) Chorismate <=> 4-Hydroxybenzoate. 4-Hydroxybenzoate + Pyruvate <=> Chorismate (R01302, EC 4.1.3.40). Catalysed by chorismate lyase / 3-hydroxybenzoate synthase: INQ42_00570.
(2) 4-Hydroxybenzoate + all-trans-Polyprenyl diphosphate <=> 4-Hydroxy-3-polyprenylbenzoate. all-trans-Polyprenyl diphosphate + 4-Hydroxybenzoate <=> 4-Hydroxy-3-polyprenylbenzoate + Diphosphate (R05000, EC 2.5.1.39). Catalysed by 4-hydroxybenzoate polyprenyltransferase: ubiA (INQ42_12265).
(3) 4-Hydroxy-3-polyprenylbenzoate <=> 2-Polyprenylphenol. Reaction R04985. No gene is listed for this step.
(4) 2-Polyprenylphenol <=> 2-Polyprenyl-6-hydroxyphenol. Reaction R08768. No gene is listed for this step.
(5) 2-Polyprenyl-6-hydroxyphenol <=> 2-Polyprenyl-6-methoxyphenol. 2-Polyprenyl-6-hydroxyphenol + S-Adenosyl-L-methionine <=> 2-Polyprenyl-6-methoxyphenol + S-Adenosyl-L-homocysteine (R08769, EC 2.1.1.222). Catalysed by 2-polyprenyl-6-hydroxyphenyl methylase / 3-demethylubiquinone-9 3-methyltransferase: ubiG (INQ42_04995).
(6) 2-Polyprenyl-6-methoxyphenol <=> 2-Methoxy-6-all-trans-polyprenyl-1,4-benzoquinol. 2-Polyprenyl-6-methoxyphenol + Oxygen <=> 2-Methoxy-6-all-trans-polyprenyl-1,4-benzoquinol + H2O (R12658, EC 1.14.13.-). Catalysed by 2-octaprenyl-6-methoxyphenol hydroxylase: ubiH (INQ42_10135).
(7) 2-Methoxy-6-all-trans-polyprenyl-1,4-benzoquinol <=> 5-Methoxy-2-methyl-3-(all-trans-polyprenyl)benzene-1,4-diol. S-Adenosyl-L-methionine + 2-Methoxy-6-all-trans-polyprenyl-1,4-benzoquinol <=> S-Adenosyl-L-homocysteine + 5-Methoxy-2-methyl-3-(all-trans-polyprenyl)benzene-1,4-diol (R09737, EC 2.1.1.201). Catalysed by demethylmenaquinone methyltransferase / 2-methoxy-6-polyprenyl-1,4-benzoquinol methylase: ubiE (INQ42_11735).
(8) 5-Methoxy-2-methyl-3-(all-trans-polyprenyl)benzene-1,4-diol <=> 3-Demethylubiquinol. 5-Methoxy-2-methyl-3-(all-trans-polyprenyl)benzene-1,4-diol + Reduced acceptor + Oxygen <=> 3-Demethylubiquinol + Acceptor + H2O (R12067, EC 1.14.99.60). Catalysed by 3-demethoxyubiquinol 3-hydroxylase: INQ42_10130; 3-demethoxyubiquinol 3-hydroxylase: coq7 (INQ42_10750).
(9) 3-Demethylubiquinol <=> Ubiquinol. S-Adenosyl-L-methionine + 3-Demethylubiquinol <=> S-Adenosyl-L-homocysteine + Ubiquinol (R12657, EC 2.1.1.64). Catalysed by 2-polyprenyl-6-hydroxyphenyl methylase / 3-demethylubiquinone-9 3-methyltransferase: ubiG.

## Reaction sequence 14 (genes listed for only part of it)
(1) L-Valine <=> 3-Methyl-2-oxobutanoic acid. Reaction R01214 (INQ42_02930), as in step 5 of reaction sequence 1.
(2) 3-Methyl-2-oxobutanoic acid <=> 2-Dehydropantoate. 5,10-Methylenetetrahydrofolate + 3-Methyl-2-oxobutanoic acid + H2O <=> Tetrahydrofolate + 2-Dehydropantoate (R01226, EC 2.1.2.11). Catalysed by 3-methyl-2-oxobutanoate hydroxymethyltransferase: panB (INQ42_08170).
(3) 2-Dehydropantoate <=> (R)-Pantoate. Reaction R02472. No gene is listed for this step.
(4) New starting compound: L-Aspartate <=> beta-Alanine. L-Aspartate <=> beta-Alanine + CO2 (R00489, EC 4.1.1.11). Catalysed by aspartate 1-decarboxylase: INQ42_08160.
(5) (R)-Pantoate + beta-Alanine <=> Pantothenate. ATP + (R)-Pantoate + beta-Alanine <=> AMP + Diphosphate + Pantothenate (R02473, EC 6.3.2.1). Catalysed by pantoate--beta-alanine ligase: INQ42_08165.

## Reaction sequence 15 (genes listed for only part of it)
(1) Ammonia <=> L-Glutamine. ATP + L-Glutamate + Ammonia <=> ADP + Orthophosphate + L-Glutamine (R00253, EC 6.3.1.2). Catalysed by glutamine synthetase: glnA (INQ42_00400).
(2) L-Glutamine <=> Carbamoyl phosphate. 2 ATP + L-Glutamine + HCO3- + H2O <=> 2 ADP + Orthophosphate + L-Glutamate + Carbamoyl phosphate (R00575, EC 6.3.5.5). Catalysed by carbamoyl-phosphate synthase large subunit: carB (INQ42_07075); carbamoyl-phosphate synthase small subunit: carA (INQ42_07080).
(3) Carbamoyl phosphate <=> L-Citrulline. Reaction R01398. No gene is listed for this step.
(4) L-Citrulline <=> N-(L-Arginino)succinate. ATP + L-Citrulline + L-Aspartate <=> AMP + Diphosphate + N-(L-Arginino)succinate (R01954, EC 6.3.4.5). Catalysed by argininosuccinate synthase: INQ42_05055.
(5) N-(L-Arginino)succinate <=> L-Arginine. N-(L-Arginino)succinate <=> Fumarate + L-Arginine (R01086, EC 4.3.2.1). Catalysed by argininosuccinate lyase: argH (INQ42_05075).
(6) L-Arginine <=> CO2 + Ammonia. Reaction R13308. No gene is listed for this step.

## Reaction sequence 16 (genes listed for only part of it)
(1) 3-Methyl-2-oxobutanoic acid + Acetyl-CoA <=> alpha-Isopropylmalate. Reaction R01213. No gene is listed for this step.
(2) alpha-Isopropylmalate <=> (2R,3S)-3-Isopropylmalate. alpha-Isopropylmalate <=> 2-Isopropylmaleate + H2O (R03968, EC 4.2.1.33). Catalysed by 3-isopropylmalate/(R)-2-methylmalate dehydratase large subunit: INQ42_12535; 3-isopropylmalate/(R)-2-methylmalate dehydratase small subunit: leuD (INQ42_02915), INQ42_12540. Then: (2R,3S)-3-Isopropylmalate <=> 2-Isopropylmaleate + H2O (R04001, EC 4.2.1.33). Catalysed by 3-isopropylmalate/(R)-2-methylmalate dehydratase large subunit: INQ42_12535; 3-isopropylmalate/(R)-2-methylmalate dehydratase small subunit: leuD, INQ42_12540.
(3) (2R,3S)-3-Isopropylmalate => 4-Methyl-2-oxopentanoate. (2R,3S)-3-Isopropylmalate + NAD+ <=> (2S)-2-Isopropyl-3-oxosuccinate + NADH + H+ (R04426, EC 1.1.1.85). Catalysed by 3-isopropylmalate dehydrogenase: leuB (INQ42_02910). Then: 4-Methyl-2-oxopentanoate + CO2 <=> (2S)-2-Isopropyl-3-oxosuccinate (R01652). Non-enzymatic.

## Reaction sequence 17 (genes listed for only part of it)
(1) Dimethylallyl diphosphate + Isopentenyl diphosphate <=> Geranyl diphosphate. Dimethylallyl diphosphate + Isopentenyl diphosphate <=> Diphosphate + Geranyl diphosphate (R01658, EC 2.5.1.1). Catalysed by farnesyl diphosphate synthase: INQ42_08895.
(2) Geranyl diphosphate + Isopentenyl diphosphate <=> trans,trans-Farnesyl diphosphate. Geranyl diphosphate + Isopentenyl diphosphate <=> Diphosphate + trans,trans-Farnesyl diphosphate (R02003, EC 2.5.1.10). Catalysed by farnesyl diphosphate synthase: INQ42_08895.
(3) trans,trans-Farnesyl diphosphate + Isopentenyl diphosphate <=> Geranylgeranyl diphosphate. Reaction R02061. No gene is listed for this step.

## Further reactions
* 3-Oxo-OPC8-CoA <=> OPC6-CoA. OPC6-CoA + Acetyl-CoA <=> CoA + 3-Oxo-OPC8-CoA (R07891, EC 2.3.1.16). Catalysed by acetyl-CoA acyltransferase: INQ42_06260.
* 3-Oxo-OPC6-CoA <=> OPC4-CoA. OPC4-CoA + Acetyl-CoA <=> CoA + 3-Oxo-OPC6-CoA (R07895, EC 2.3.1.16). Catalysed by acetyl-CoA acyltransferase: INQ42_06260.
* 3-Oxo-OPC4-CoA <=> (+)-7-Isojasmonic acid CoA. (+)-7-Isojasmonic acid CoA + Acetyl-CoA <=> CoA + 3-Oxo-OPC4-CoA (R07899, EC 2.3.1.16). Catalysed by acetyl-CoA acyltransferase: INQ42_06260.
* Acetyl-CoA <=> Acetoacetyl-CoA. 2 Acetyl-CoA <=> CoA + Acetoacetyl-CoA (R00238, EC 2.3.1.16, 2.3.1.9). Catalysed by acetyl-CoA C-acetyltransferase: INQ42_00435, INQ42_05380; acetyl-CoA acyltransferase: INQ42_06260.
* 1,4-Dihydroxy-2-naphthoyl-CoA <=> 1,4-Dihydroxy-2-naphthoate. 1,4-Dihydroxy-2-naphthoyl-CoA + H2O <=> 1,4-Dihydroxy-2-naphthoate + CoA (R07262, EC 3.1.2.28). Catalysed by 1,4-dihydroxy-2-naphthoyl-CoA hydrolase: INQ42_00370.
* 2-Phosphoglycolate <=> Glycolate. 2-Phosphoglycolate + H2O <=> Glycolate + Orthophosphate (R01334, EC 3.1.3.18). Catalysed by phosphoglycolate phosphatase: INQ42_03385.
* Glycolate + Oxygen <=> Glyoxylate + Hydrogen peroxide (R00475, EC 1.1.3.15). Catalysed by glycolate dehydrogenase FAD-linked subunit: INQ42_12690; glycolate dehydrogenase iron-sulfur subunit: INQ42_10745.
* Hydrogen peroxide <=> Oxygen. 2 Hydrogen peroxide <=> Oxygen + 2 H2O (R00009, EC 1.11.1.6). Catalysed by catalase: INQ42_01570, INQ42_04755, INQ42_11615.
* Glycine <=> L-Serine. 5,10-Methylenetetrahydrofolate + Glycine + H2O <=> Tetrahydrofolate + L-Serine (R00945, EC 2.1.2.1). Catalysed by glycine hydroxymethyltransferase: INQ42_02320.
* Glycine <=> Ammonia. Glycine + Tetrahydrofolate + NAD+ <=> 5,10-Methylenetetrahydrofolate + Ammonia + CO2 + NADH + H+ (R01221, EC 1.4.1.27). Catalysed by glycine cleavage system P protein (glycine dehydrogenase): gcvP (INQ42_09665); dihydrolipoyl dehydrogenase: INQ42_02335, lpdA (INQ42_07455), lpdA (INQ42_11020); glycine cleavage system T protein (aminomethyltransferase): gcvT (INQ42_11875); glycine cleavage system H protein: gcvH (INQ42_11870).
* Demethylmenaquinol <=> Menaquinol. Demethylmenaquinol + S-Adenosyl-L-methionine <=> Menaquinol + S-Adenosyl-L-homocysteine (R09736, EC 2.1.1.163). Catalysed by demethylmenaquinone methyltransferase / 2-methoxy-6-polyprenyl-1,4-benzoquinol methylase: ubiE.
* D-Fructose 6-phosphate <=> D-Mannose 6-phosphate. D-Mannose 6-phosphate <=> D-Fructose 6-phosphate (R00772, EC 5.3.1.8). Catalysed by mannose-1-phosphate guanylyltransferase / mannose-6-phosphate isomerase: INQ42_10565.
* D-Mannose 6-phosphate <=> D-Mannose 1-phosphate (R01818, EC 5.4.2.8). Catalysed by phosphomannomutase / phosphoglucomutase: INQ42_00815.
* D-Mannose 1-phosphate <=> GDP-mannose. GTP + D-Mannose 1-phosphate <=> Diphosphate + GDP-mannose (R00885, EC 2.7.7.13). Catalysed by mannose-1-phosphate guanylyltransferase / mannose-6-phosphate isomerase: INQ42_10565.
* Uroporphyrinogen III <=> Precorrin 2. 2 S-Adenosyl-L-methionine + Uroporphyrinogen III <=> 2 S-Adenosyl-L-homocysteine + Precorrin 2 (R03194, EC 2.1.1.107). Catalysed by uroporphyrin-III C-methyltransferase: INQ42_00445.
* Anthraniloyl-CoA <=> 2-Methylquinolin-4-ol. Anthraniloyl-CoA + 2 Malonyl-CoA <=> 2-Methylquinolin-4-ol + 3 CO2 + 3 CoA (R12049, EC 2.3.1.-). Catalysed by acyl carrier protein: INQ42_00575, acpP (INQ42_09165).
* Indoleglycerol phosphate <=> Indole. Indoleglycerol phosphate <=> Indole + D-Glyceraldehyde 3-phosphate (R02340, EC 4.2.1.20). Catalysed by tryptophan synthase alpha chain: INQ42_08005; tryptophan synthase beta chain: trpB.
* L-Methionine <=> S-Adenosyl-L-methionine. Orthophosphate + Diphosphate + S-Adenosyl-L-methionine <=> ATP + L-Methionine + H2O (R00177, EC 2.5.1.6). Catalysed by S-adenosylmethionine synthetase: INQ42_11920.
* Prephenate <=> L-Arogenate. Oxaloacetate + L-Arogenate <=> L-Aspartate + Prephenate (R01731, EC 2.6.1.57). Catalysed by aromatic-amino-acid transaminase: INQ42_07625.
* L-Arogenate <=> L-Phenylalanine. L-Arogenate <=> L-Phenylalanine + H2O + CO2 (R00691, EC 4.2.1.51). Catalysed by chorismate mutase / prephenate dehydratase: pheA.
* O-Acetyl-L-serine + Hydrogen sulfide <=> L-Cysteine. O-Acetyl-L-serine + Hydrogen sulfide <=> L-Cysteine + Acetate (R00897, EC 2.5.1.47). Catalysed by cysteine synthase: INQ42_00485, cysK (INQ42_03415), INQ42_10840.
* L-Glutamate + L-Cysteine => gamma-L-Glutamyl-L-cysteine. ATP + L-Glutamate + L-Cysteine <=> ADP + Orthophosphate + gamma-L-Glutamyl-L-cysteine (R00894, EC 6.3.2.2). Catalysed by glutamate---cysteine ligase: INQ42_11310.
* L-Histidine => Hercynine. L-Histidine + 3 S-Adenosyl-L-methionine + H+ <=> Hercynine + 3 S-Adenosyl-L-homocysteine (R01169, EC 2.1.1.44). Catalysed by L-histidine Nalpha-methyltransferase: egtD (INQ42_00215).
* trans,trans-Farnesyl diphosphate <=> di-trans,poly-cis-Undecaprenyl diphosphate. trans,trans-Farnesyl diphosphate + 8 Isopentenyl diphosphate <=> di-trans,poly-cis-Undecaprenyl diphosphate + 8 Diphosphate (R06447, EC 2.5.1.31). Catalysed by undecaprenyl diphosphate synthase: uppS (INQ42_08815).
* trans,trans-Farnesyl diphosphate <=> all-trans-Octaprenyl diphosphate. trans,trans-Farnesyl diphosphate + 5 Isopentenyl diphosphate <=> all-trans-Octaprenyl diphosphate + 5 Diphosphate (R09248, EC 2.5.1.90). Catalysed by octaprenyl-diphosphate synthase: INQ42_04190.

Name of this pathway: Biosynthesis of secondary metabolites - Novilysobacter avium
KEGG pathway lavi01110
Class: Pathway map
